Pathway: Metabolic pathways - Neorhizobium sp. SOG26 (part 1 of 8)
KEGG pathway neo01100
Organism: Neorhizobium sp. SOG26 (Prokaryotes > Bacteria > Alphaproteobacteria > Neorhizobium)
Genes are placed on KEGG's reference pathway by orthology. The organism may not use every step.
Class: Pathway map

[Fatty acid biosynthesis, elongation (module M00083, complete in this genome)]
1. Acetyl-[acyl-carrier protein] + Malonyl-[acyl-carrier protein] <=> Acetoacetyl-[acp]. Acetyl-[acyl-carrier protein] + Malonyl-[acyl-carrier protein] <=> Acetoacetyl-[acp] + CO2 + Acyl-carrier protein (R04355, EC 2.3.1.179, 2.3.1.41). Catalysed by 3-oxoacyl-[acyl-carrier-protein] synthase I: CYG48_15485; 3-oxoacyl-[acyl-carrier-protein] synthase II: fabF (CYG48_03760), CYG48_06630, CYG48_06635.
2. Acetoacetyl-[acp] <=> (3R)-3-Hydroxybutanoyl-[acyl-carrier protein]. (3R)-3-Hydroxybutanoyl-[acyl-carrier protein] + NADP+ <=> Acetoacetyl-[acp] + NADPH + H+ (R04533, EC 1.1.1.100). Catalysed by 3-oxoacyl-[acyl-carrier protein] reductase: CYG48_03205, fabG (CYG48_03750), CYG48_11315, CYG48_17280, CYG48_19165, CYG48_19295, CYG48_20575.
3. (3R)-3-Hydroxybutanoyl-[acyl-carrier protein] <=> But-2-enoyl-[acyl-carrier protein]. (3R)-3-Hydroxybutanoyl-[acyl-carrier protein] <=> But-2-enoyl-[acyl-carrier protein] + H2O (R04428, EC 4.2.1.59). Catalysed by 3-hydroxyacyl-[acyl-carrier protein] dehydratase / trans-2-decenoyl-[acyl-carrier protein] isomerase: CYG48_15490; 3-hydroxyacyl-[acyl-carrier-protein] dehydratase: fabZ (CYG48_06420), CYG48_06625.
4. But-2-enoyl-[acyl-carrier protein] <=> Butyryl-[acp]. Butyryl-[acp] + NAD+ <=> But-2-enoyl-[acyl-carrier protein] + NADH + H+ (R04429, EC 1.3.1.9). Catalysed by enoyl-[acyl-carrier protein] reductase I: CYG48_02125, CYG48_15480. Alternatively: Butyryl-[acp] + NADP+ <=> But-2-enoyl-[acyl-carrier protein] + NADPH + H+ (R04430, EC 1.3.1.10). Catalysed by enoyl-[acyl-carrier protein] reductase I: CYG48_02125, CYG48_15480.
5. Butyryl-[acp] + Malonyl-[acyl-carrier protein] <=> 3-Oxohexanoyl-[acp]. Butyryl-[acp] + Malonyl-[acyl-carrier protein] <=> 3-Oxohexanoyl-[acp] + CO2 + Acyl-carrier protein (R04952, EC 2.3.1.179, 2.3.1.41). Catalysed by 3-oxoacyl-[acyl-carrier-protein] synthase I: CYG48_15485; 3-oxoacyl-[acyl-carrier-protein] synthase II: fabF, CYG48_06630, CYG48_06635.
6. 3-Oxohexanoyl-[acp] <=> (3R)-3-Hydroxyhexanoyl-[acyl-carrier protein]. (3R)-3-Hydroxyhexanoyl-[acyl-carrier protein] + NADP+ <=> 3-Oxohexanoyl-[acp] + NADPH + H+ (R04953, EC 1.1.1.100). Catalysed by 3-oxoacyl-[acyl-carrier protein] reductase: CYG48_03205, fabG, CYG48_11315, CYG48_17280, CYG48_19165, CYG48_19295, CYG48_20575.
7. (3R)-3-Hydroxyhexanoyl-[acyl-carrier protein] <=> trans-Hex-2-enoyl-[acp]. (3R)-3-Hydroxyhexanoyl-[acyl-carrier protein] <=> trans-Hex-2-enoyl-[acp] + H2O (R04954, EC 4.2.1.59). Catalysed by 3-hydroxyacyl-[acyl-carrier protein] dehydratase / trans-2-decenoyl-[acyl-carrier protein] isomerase: CYG48_15490; 3-hydroxyacyl-[acyl-carrier-protein] dehydratase: fabZ, CYG48_06625.
8. trans-Hex-2-enoyl-[acp] <=> Hexanoyl-[acp]. Hexanoyl-[acp] + NAD+ <=> trans-Hex-2-enoyl-[acp] + NADH + H+ (R04955, EC 1.3.1.9). Catalysed by enoyl-[acyl-carrier protein] reductase I: CYG48_02125, CYG48_15480. Alternatively: Hexanoyl-[acp] + NADP+ <=> trans-Hex-2-enoyl-[acp] + NADPH + H+ (R04956, EC 1.3.1.10). Catalysed by enoyl-[acyl-carrier protein] reductase I: CYG48_02125, CYG48_15480.
9. Hexanoyl-[acp] + Malonyl-[acyl-carrier protein] <=> 3-Oxooctanoyl-[acp]. Hexanoyl-[acp] + Malonyl-[acyl-carrier protein] <=> 3-Oxooctanoyl-[acp] + CO2 + Acyl-carrier protein (R04957, EC 2.3.1.179, 2.3.1.41). Catalysed by 3-oxoacyl-[acyl-carrier-protein] synthase I: CYG48_15485; 3-oxoacyl-[acyl-carrier-protein] synthase II: fabF, CYG48_06630, CYG48_06635.
10. 3-Oxooctanoyl-[acp] <=> (3R)-3-Hydroxyoctanoyl-[acyl-carrier protein]. (3R)-3-Hydroxyoctanoyl-[acyl-carrier protein] + NADP+ <=> 3-Oxooctanoyl-[acp] + NADPH + H+ (R04536, EC 1.1.1.100). Catalysed by 3-oxoacyl-[acyl-carrier protein] reductase: CYG48_03205, fabG, CYG48_11315, CYG48_17280, CYG48_19165, CYG48_19295, CYG48_20575.
11. (3R)-3-Hydroxyoctanoyl-[acyl-carrier protein] <=> trans-Oct-2-enoyl-[acp]. (3R)-3-Hydroxyoctanoyl-[acyl-carrier protein] <=> trans-Oct-2-enoyl-[acp] + H2O (R04537, EC 4.2.1.59). Catalysed by 3-hydroxyacyl-[acyl-carrier protein] dehydratase / trans-2-decenoyl-[acyl-carrier protein] isomerase: CYG48_15490; 3-hydroxyacyl-[acyl-carrier-protein] dehydratase: fabZ, CYG48_06625.
12. trans-Oct-2-enoyl-[acp] <=> Octanoyl-[acp]. Octanoyl-[acp] + NAD+ <=> trans-Oct-2-enoyl-[acp] + NADH + H+ (R04958, EC 1.3.1.9). Catalysed by enoyl-[acyl-carrier protein] reductase I: CYG48_02125, CYG48_15480. Alternatively: Octanoyl-[acp] + NADP+ <=> trans-Oct-2-enoyl-[acp] + NADPH + H+ (R04959, EC 1.3.1.10). Catalysed by enoyl-[acyl-carrier protein] reductase I: CYG48_02125, CYG48_15480.
13. Octanoyl-[acp] + Malonyl-[acyl-carrier protein] <=> 3-Oxodecanoyl-[acp]. Octanoyl-[acp] + Malonyl-[acyl-carrier protein] <=> 3-Oxodecanoyl-[acp] + CO2 + Acyl-carrier protein (R04960, EC 2.3.1.179, 2.3.1.41). Catalysed by 3-oxoacyl-[acyl-carrier-protein] synthase I: CYG48_15485; 3-oxoacyl-[acyl-carrier-protein] synthase II: fabF, CYG48_06630, CYG48_06635.
14. 3-Oxodecanoyl-[acp] <=> (3R)-3-Hydroxydecanoyl-[acyl-carrier protein]. (3R)-3-Hydroxydecanoyl-[acyl-carrier protein] + NADP+ <=> 3-Oxodecanoyl-[acp] + NADPH (R04534, EC 1.1.1.100). Catalysed by 3-oxoacyl-[acyl-carrier protein] reductase: CYG48_03205, fabG, CYG48_11315, CYG48_17280, CYG48_19165, CYG48_19295, CYG48_20575.
15. (3R)-3-Hydroxydecanoyl-[acyl-carrier protein] <=> trans-Dec-2-enoyl-[acp]. (3R)-3-Hydroxydecanoyl-[acyl-carrier protein] <=> trans-Dec-2-enoyl-[acp] + H2O (R04535, EC 4.2.1.59). Catalysed by 3-hydroxyacyl-[acyl-carrier protein] dehydratase / trans-2-decenoyl-[acyl-carrier protein] isomerase: CYG48_15490; 3-hydroxyacyl-[acyl-carrier-protein] dehydratase: fabZ, CYG48_06625.
16. trans-Dec-2-enoyl-[acp] <=> Decanoyl-[acp]. Decanoyl-[acp] + NAD+ <=> trans-Dec-2-enoyl-[acp] + NADH + H+ (R04961, EC 1.3.1.9). Catalysed by enoyl-[acyl-carrier protein] reductase I: CYG48_02125, CYG48_15480. Alternatively: Decanoyl-[acp] + NADP+ <=> trans-Dec-2-enoyl-[acp] + NADPH + H+ (R04962, EC 1.3.1.10). Catalysed by enoyl-[acyl-carrier protein] reductase I: CYG48_02125, CYG48_15480.
17. Decanoyl-[acp] + Malonyl-[acyl-carrier protein] <=> 3-Oxododecanoyl-[acp]. Decanoyl-[acp] + Malonyl-[acyl-carrier protein] <=> 3-Oxododecanoyl-[acp] + CO2 + Acyl-carrier protein (R04963, EC 2.3.1.179, 2.3.1.41). Catalysed by 3-oxoacyl-[acyl-carrier-protein] synthase I: CYG48_15485; 3-oxoacyl-[acyl-carrier-protein] synthase II: fabF, CYG48_06630, CYG48_06635.
18. 3-Oxododecanoyl-[acp] <=> (3R)-3-Hydroxydodecanoyl-[acyl-carrier protein]. (3R)-3-Hydroxydodecanoyl-[acyl-carrier protein] + NADP+ <=> 3-Oxododecanoyl-[acp] + NADPH + H+ (R04964, EC 1.1.1.100). Catalysed by 3-oxoacyl-[acyl-carrier protein] reductase: CYG48_03205, fabG, CYG48_11315, CYG48_17280, CYG48_19165, CYG48_19295, CYG48_20575.
19. (3R)-3-Hydroxydodecanoyl-[acyl-carrier protein] <=> trans-Dodec-2-enoyl-[acp]. (3R)-3-Hydroxydodecanoyl-[acyl-carrier protein] <=> trans-Dodec-2-enoyl-[acp] + H2O (R04965, EC 4.2.1.59). Catalysed by 3-hydroxyacyl-[acyl-carrier protein] dehydratase / trans-2-decenoyl-[acyl-carrier protein] isomerase: CYG48_15490; 3-hydroxyacyl-[acyl-carrier-protein] dehydratase: fabZ, CYG48_06625.
20. trans-Dodec-2-enoyl-[acp] <=> Dodecanoyl-[acyl-carrier protein]. Dodecanoyl-[acyl-carrier protein] + NAD+ <=> trans-Dodec-2-enoyl-[acp] + NADH + H+ (R04724, EC 1.3.1.9). Catalysed by enoyl-[acyl-carrier protein] reductase I: CYG48_02125, CYG48_15480. Alternatively: Dodecanoyl-[acyl-carrier protein] + NADP+ <=> trans-Dodec-2-enoyl-[acp] + NADPH + H+ (R04725, EC 1.3.1.10). Catalysed by enoyl-[acyl-carrier protein] reductase I: CYG48_02125, CYG48_15480.
21. Dodecanoyl-[acyl-carrier protein] + Malonyl-[acyl-carrier protein] <=> 3-Oxotetradecanoyl-[acp]. Dodecanoyl-[acyl-carrier protein] + Malonyl-[acyl-carrier protein] <=> 3-Oxotetradecanoyl-[acp] + CO2 + Acyl-carrier protein (R04726, EC 2.3.1.179, 2.3.1.41). Catalysed by 3-oxoacyl-[acyl-carrier-protein] synthase I: CYG48_15485; 3-oxoacyl-[acyl-carrier-protein] synthase II: fabF, CYG48_06630, CYG48_06635.
22. 3-Oxotetradecanoyl-[acp] <=> (3R)-3-Hydroxytetradecanoyl-[acyl-carrier protein]. (3R)-3-Hydroxytetradecanoyl-[acyl-carrier protein] + NADP+ <=> 3-Oxotetradecanoyl-[acp] + NADPH + H+ (R04566, EC 1.1.1.100). Catalysed by 3-oxoacyl-[acyl-carrier protein] reductase: CYG48_03205, fabG, CYG48_11315, CYG48_17280, CYG48_19165, CYG48_19295, CYG48_20575.
23. (3R)-3-Hydroxytetradecanoyl-[acyl-carrier protein] <=> trans-Tetradec-2-enoyl-[acp]. (3R)-3-Hydroxytetradecanoyl-[acyl-carrier protein] <=> trans-Tetradec-2-enoyl-[acp] + H2O (R04568, EC 4.2.1.59). Catalysed by 3-hydroxyacyl-[acyl-carrier protein] dehydratase / trans-2-decenoyl-[acyl-carrier protein] isomerase: CYG48_15490; 3-hydroxyacyl-[acyl-carrier-protein] dehydratase: fabZ, CYG48_06625.
24. trans-Tetradec-2-enoyl-[acp] <=> Tetradecanoyl-[acp]. Tetradecanoyl-[acp] + NAD+ <=> trans-Tetradec-2-enoyl-[acp] + NADH + H+ (R04966, EC 1.3.1.9). Catalysed by enoyl-[acyl-carrier protein] reductase I: CYG48_02125, CYG48_15480. Alternatively: Tetradecanoyl-[acp] + NADP+ <=> trans-Tetradec-2-enoyl-[acp] + NADPH + H+ (R04967, EC 1.3.1.10). Catalysed by enoyl-[acyl-carrier protein] reductase I: CYG48_02125, CYG48_15480.
25. Tetradecanoyl-[acp] + Malonyl-[acyl-carrier protein] <=> 3-Oxohexadecanoyl-[acp]. Tetradecanoyl-[acp] + Malonyl-[acyl-carrier protein] <=> 3-Oxohexadecanoyl-[acp] + CO2 + Acyl-carrier protein (R04968, EC 2.3.1.179, 2.3.1.41). Catalysed by 3-oxoacyl-[acyl-carrier-protein] synthase I: CYG48_15485; 3-oxoacyl-[acyl-carrier-protein] synthase II: fabF, CYG48_06630, CYG48_06635.
26. 3-Oxohexadecanoyl-[acp] <=> (3R)-3-Hydroxypalmitoyl-[acyl-carrier protein]. (3R)-3-Hydroxypalmitoyl-[acyl-carrier protein] + NADP+ <=> 3-Oxohexadecanoyl-[acp] + NADPH + H+ (R04543, EC 1.1.1.100). Catalysed by 3-oxoacyl-[acyl-carrier protein] reductase: CYG48_03205, fabG, CYG48_11315, CYG48_17280, CYG48_19165, CYG48_19295, CYG48_20575.
27. (3R)-3-Hydroxypalmitoyl-[acyl-carrier protein] <=> trans-Hexadec-2-enoyl-[acp]. (3R)-3-Hydroxypalmitoyl-[acyl-carrier protein] <=> trans-Hexadec-2-enoyl-[acp] + H2O (R04544, EC 4.2.1.59). Catalysed by 3-hydroxyacyl-[acyl-carrier protein] dehydratase / trans-2-decenoyl-[acyl-carrier protein] isomerase: CYG48_15490; 3-hydroxyacyl-[acyl-carrier-protein] dehydratase: fabZ, CYG48_06625.
28. trans-Hexadec-2-enoyl-[acp] <=> Hexadecanoyl-[acp]. Hexadecanoyl-[acp] + NAD+ <=> trans-Hexadec-2-enoyl-[acp] + NADH + H+ (R04969, EC 1.3.1.9). Catalysed by enoyl-[acyl-carrier protein] reductase I: CYG48_02125, CYG48_15480. Alternatively: Hexadecanoyl-[acp] + NADP+ <=> trans-Hexadec-2-enoyl-[acp] + NADPH + H+ (R04970, EC 1.3.1.10). Catalysed by enoyl-[acyl-carrier protein] reductase I: CYG48_02125, CYG48_15480.

[Pentose phosphate pathway (Pentose phosphate cycle) (module M00004, complete in this genome)]
1. beta-D-Glucose 6-phosphate <=> D-Glucono-1,5-lactone 6-phosphate. beta-D-Glucose 6-phosphate + NADP+ <=> D-Glucono-1,5-lactone 6-phosphate + NADPH + H+ (R02736, EC 1.1.1.363, 1.1.1.49). Catalysed by glucose-6-phosphate 1-dehydrogenase: zwf (CYG48_01310). Alternatively: beta-D-Glucose 6-phosphate + NAD+ <=> D-Glucono-1,5-lactone 6-phosphate + NADH + H+ (R10907, EC 1.1.1.363). Catalysed by glucose-6-phosphate 1-dehydrogenase: zwf.
2. D-Glucono-1,5-lactone 6-phosphate <=> 6-Phospho-D-gluconate. D-Glucono-1,5-lactone 6-phosphate + H2O <=> 6-Phospho-D-gluconate (R02035, EC 3.1.1.31). Catalysed by 6-phosphogluconolactonase: pgl (CYG48_01305).
3. 6-Phospho-D-gluconate <=> D-Ribulose 5-phosphate. 6-Phospho-D-gluconate + NADP+ <=> D-Ribulose 5-phosphate + CO2 + NADPH + H+ (R01528, EC 1.1.1.44). Catalysed by 6-phosphogluconate dehydrogenase: CYG48_06660. Alternatively: 6-Phospho-D-gluconate + NAD+ <=> D-Ribulose 5-phosphate + CO2 + NADH + H+ (R10221, EC 1.1.1.343). Catalysed by 6-phosphogluconate dehydrogenase: CYG48_06660.
4. D-Ribulose 5-phosphate <=> D-Xylulose 5-phosphate (R01529, EC 5.1.3.1). Catalysed by ribulose-phosphate 3-epimerase: CYG48_06805.
5. From the product of step 3: D-Ribulose 5-phosphate <=> D-Ribose 5-phosphate. D-Ribose 5-phosphate <=> D-Ribulose 5-phosphate (R01056, EC 5.3.1.6). Catalysed by ribose 5-phosphate isomerase A: CYG48_08125.
6. D-Ribose 5-phosphate + D-Xylulose 5-phosphate <=> Sedoheptulose 7-phosphate + D-Glyceraldehyde 3-phosphate. Sedoheptulose 7-phosphate + D-Glyceraldehyde 3-phosphate <=> D-Ribose 5-phosphate + D-Xylulose 5-phosphate (R01641, EC 2.2.1.1). Catalysed by transketolase: tkt (CYG48_10750).
7. Sedoheptulose 7-phosphate + D-Glyceraldehyde 3-phosphate <=> D-Erythrose 4-phosphate + D-Fructose 6-phosphate (R08575, EC 2.2.1.2). Catalysed by transaldolase: tal (CYG48_11505).
8. D-Erythrose 4-phosphate + D-Xylulose 5-phosphate <=> D-Fructose 6-phosphate + D-Glyceraldehyde 3-phosphate. D-Fructose 6-phosphate + D-Glyceraldehyde 3-phosphate <=> D-Erythrose 4-phosphate + D-Xylulose 5-phosphate (R01067, EC 2.2.1.1). Catalysed by transketolase: tkt.
9. D-Fructose 6-phosphate <=> alpha-D-Glucose 6-phosphate. alpha-D-Glucose 6-phosphate <=> D-Fructose 6-phosphate (R13199, EC 5.3.1.9). Catalysed by glucose-6-phosphate isomerase: CYG48_00405.
10. alpha-D-Glucose 6-phosphate <=> beta-D-Glucose 6-phosphate (R02739, EC 5.3.1.9). Catalysed by glucose-6-phosphate isomerase: CYG48_00405.

[Citrate cycle (TCA cycle, Krebs cycle) (module M00009, complete in this genome)]
1. Acetyl-CoA + Oxaloacetate <=> Citrate. Citrate + CoA <=> Acetyl-CoA + H2O + Oxaloacetate (R00351, EC 2.3.3.1). Catalysed by citrate synthase: CYG48_07260, gltA (CYG48_08115).
2. Citrate <=> Isocitrate. Citrate <=> cis-Aconitate + H2O (R01325, EC 4.2.1.3). Catalysed by aconitate hydratase A / 2-methylisocitrate dehydratase: acnA (CYG48_13880). Then: Isocitrate <=> cis-Aconitate + H2O (R01900, EC 4.2.1.3). Catalysed by aconitate hydratase A / 2-methylisocitrate dehydratase: acnA. Alternatively: Citrate <=> Isocitrate (R01324, EC 4.2.1.3). Catalysed by aconitate hydratase A / 2-methylisocitrate dehydratase: acnA.
3. Isocitrate <=> 2-Oxoglutarate. Isocitrate + NADP+ <=> Oxalosuccinate + NADPH + H+ (R01899, EC 1.1.1.42). Catalysed by isocitrate dehydrogenase: CYG48_06135. Then: Oxalosuccinate <=> 2-Oxoglutarate + CO2 (R00268, EC 1.1.1.42). Catalysed by isocitrate dehydrogenase: CYG48_06135. Alternatively: Isocitrate + NADP+ <=> 2-Oxoglutarate + CO2 + NADPH + H+ (R00267, EC 1.1.1.42). Catalysed by isocitrate dehydrogenase: CYG48_06135.
4. 2-Oxoglutarate + Enzyme N6-(lipoyl)lysine => [Dihydrolipoyllysine-residue succinyltransferase] S-succinyldihydrolipoyllysine. 2-Oxoglutarate + Thiamin diphosphate <=> 3-Carboxy-1-hydroxypropyl-ThPP + CO2 (R00621, EC 1.2.4.2). Catalysed by 2-oxoglutarate dehydrogenase E1 component: sucA (CYG48_13620). Then: 3-Carboxy-1-hydroxypropyl-ThPP + Enzyme N6-(lipoyl)lysine <=> [Dihydrolipoyllysine-residue succinyltransferase] S-succinyldihydrolipoyllysine + Thiamin diphosphate (R03316, EC 1.2.4.2). Catalysed by 2-oxoglutarate dehydrogenase E1 component: sucA. Alternatively: 2-Oxoglutarate + Enzyme N6-(lipoyl)lysine <=> [Dihydrolipoyllysine-residue succinyltransferase] S-succinyldihydrolipoyllysine + CO2 (R01700, EC 1.2.4.2). Catalysed by 2-oxoglutarate dehydrogenase E1 component: sucA.
5. [Dihydrolipoyllysine-residue succinyltransferase] S-succinyldihydrolipoyllysine => Succinyl-CoA + Enzyme N6-(dihydrolipoyl)lysine. Succinyl-CoA + Enzyme N6-(dihydrolipoyl)lysine <=> CoA + [Dihydrolipoyllysine-residue succinyltransferase] S-succinyldihydrolipoyllysine (R02570, EC 2.3.1.61). Catalysed by 2-oxoglutarate dehydrogenase E2 component (dihydrolipoamide succinyltransferase): CYG48_13610.
6. Enzyme N6-(dihydrolipoyl)lysine <=> Enzyme N6-(lipoyl)lysine. Enzyme N6-(dihydrolipoyl)lysine + NAD+ <=> Enzyme N6-(lipoyl)lysine + NADH + H+ (R07618, EC 1.8.1.4). Catalysed by dihydrolipoyl dehydrogenase: lpdA (CYG48_08060), lpdA (CYG48_10375), CYG48_13590.
7. Succinyl-CoA <=> Succinate. ATP + Succinate + CoA <=> ADP + Orthophosphate + Succinyl-CoA (R00405, EC 6.2.1.5). Catalysed by succinyl-CoA synthetase alpha subunit: CYG48_13625; succinyl-CoA synthetase beta subunit: CYG48_13630.
8. Succinate <=> Fumarate. Quinone + Succinate <=> Hydroquinone + Fumarate (R02164, EC 1.3.5.1). Catalysed by succinate dehydrogenase flavoprotein subunit: CYG48_13655; succinate dehydrogenase iron-sulfur subunit: CYG48_13650; succinate dehydrogenase cytochrome b subunit: sdhC (CYG48_13665); succinate dehydrogenase membrane anchor subunit: sdhD (CYG48_13660).
9. Fumarate <=> (S)-Malate. (S)-Malate <=> Fumarate + H2O (R01082, EC 4.2.1.2). Catalysed by fumarate hydratase, class II: fumC (CYG48_08140).
10. (S)-Malate <=> Oxaloacetate. (S)-Malate + NAD+ <=> Oxaloacetate + NADH + H+ (R00342, EC 1.1.1.37). Catalysed by malate dehydrogenase: mdh (CYG48_13635).

[Valine/isoleucine biosynthesis, pyruvate => valine / 2-oxobutanoate => isoleucine (module M00019, complete in this genome)]
1. Pyruvate <=> (S)-2-Acetolactate. (S)-2-Acetolactate + CO2 <=> 2 Pyruvate (R00226, EC 2.2.1.6). Catalysed by acetolactate synthase I/II/III large subunit: CYG48_07445, CYG48_08545, CYG48_18240, CYG48_20175, CYG48_20540, CYG48_21845; acetolactate synthase I/III small subunit: CYG48_07440.
2. (S)-2-Acetolactate <=> 3-Hydroxy-3-methyl-2-oxobutanoic acid (R05071, EC 1.1.1.86). Catalysed by ketol-acid reductoisomerase: CYG48_06450.
3. 3-Hydroxy-3-methyl-2-oxobutanoic acid => (R)-2,3-Dihydroxy-3-methylbutanoate. (R)-2,3-Dihydroxy-3-methylbutanoate + NADP+ <=> 3-Hydroxy-3-methyl-2-oxobutanoic acid + NADPH + H+ (R04440, EC 1.1.1.86). Catalysed by ketol-acid reductoisomerase: CYG48_06450.
* Alternative to steps 2-3: (S)-2-Acetolactate => (R)-2,3-Dihydroxy-3-methylbutanoate. (R)-2,3-Dihydroxy-3-methylbutanoate + NADP+ <=> (S)-2-Acetolactate + NADPH + H+ (R04439, EC 1.1.1.86). Catalysed by ketol-acid reductoisomerase: CYG48_06450.
4. (R)-2,3-Dihydroxy-3-methylbutanoate <=> 3-Methyl-2-oxobutanoic acid. (R)-2,3-Dihydroxy-3-methylbutanoate <=> 3-Methyl-2-oxobutanoic acid + H2O (R04441, EC 4.2.1.9). Catalysed by dihydroxy-acid dehydratase: CYG48_05420.
5. 3-Methyl-2-oxobutanoic acid <=> L-Valine. L-Valine + 2-Oxoglutarate <=> 3-Methyl-2-oxobutanoic acid + L-Glutamate (R01214, EC 2.6.1.42). Catalysed by branched-chain amino acid aminotransferase: CYG48_02710.
6. New starting compound: 2-Oxobutanoate <=> (S)-2-Aceto-2-hydroxybutanoate. Pyruvate + 2-Oxobutanoate <=> (S)-2-Aceto-2-hydroxybutanoate + CO2 (R08648, EC 2.2.1.6). Catalysed by acetolactate synthase I/II/III large subunit: CYG48_07445, CYG48_08545, CYG48_18240, CYG48_20175, CYG48_20540, CYG48_21845; acetolactate synthase I/III small subunit: CYG48_07440.
7. (S)-2-Aceto-2-hydroxybutanoate <=> (R)-3-Hydroxy-3-methyl-2-oxopentanoate (R05069, EC 1.1.1.86). Catalysed by ketol-acid reductoisomerase: CYG48_06450.
8. (R)-3-Hydroxy-3-methyl-2-oxopentanoate => (R)-2,3-Dihydroxy-3-methylpentanoate. (R)-2,3-Dihydroxy-3-methylpentanoate + NADP+ <=> (R)-3-Hydroxy-3-methyl-2-oxopentanoate + NADPH + H+ (R05068, EC 1.1.1.86). Catalysed by ketol-acid reductoisomerase: CYG48_06450.
9. (R)-2,3-Dihydroxy-3-methylpentanoate <=> (S)-3-Methyl-2-oxopentanoic acid. (R)-2,3-Dihydroxy-3-methylpentanoate <=> (S)-3-Methyl-2-oxopentanoic acid + H2O (R05070, EC 4.2.1.9). Catalysed by dihydroxy-acid dehydratase: CYG48_05420.
10. (S)-3-Methyl-2-oxopentanoic acid <=> L-Isoleucine. L-Isoleucine + 2-Oxoglutarate <=> (S)-3-Methyl-2-oxopentanoic acid + L-Glutamate (R02199, EC 2.6.1.42). Catalysed by branched-chain amino acid aminotransferase: CYG48_02710.

[De novo purine biosynthesis, PRPP + glutamine => IMP (module M00048, complete in this genome)]
1. 5-Phospho-alpha-D-ribose 1-diphosphate + L-Glutamine <=> 5-Phosphoribosylamine. 5-Phosphoribosylamine + Diphosphate + L-Glutamate <=> L-Glutamine + 5-Phospho-alpha-D-ribose 1-diphosphate + H2O (R01072, EC 2.4.2.14). Catalysed by amidophosphoribosyltransferase: CYG48_03675.
2. 5-Phosphoribosylamine <=> 5'-Phosphoribosylglycinamide. ATP + 5-Phosphoribosylamine + Glycine <=> ADP + Orthophosphate + 5'-Phosphoribosylglycinamide (R04144, EC 6.3.4.13). Catalysed by phosphoribosylamine---glycine ligase: CYG48_01920.
3. 5'-Phosphoribosylglycinamide <=> 5'-Phosphoribosyl-N-formylglycinamide. 10-Formyltetrahydrofolate + 5'-Phosphoribosylglycinamide <=> Tetrahydrofolate + 5'-Phosphoribosyl-N-formylglycinamide (R04325, EC 2.1.2.2). Catalysed by phosphoribosylglycinamide formyltransferase 1: CYG48_03945.
4. 5'-Phosphoribosyl-N-formylglycinamide <=> 2-(Formamido)-N1-(5'-phosphoribosyl)acetamidine. ATP + 5'-Phosphoribosyl-N-formylglycinamide + L-Glutamine + H2O <=> ADP + Orthophosphate + 2-(Formamido)-N1-(5'-phosphoribosyl)acetamidine + L-Glutamate (R04463, EC 6.3.5.3). Catalysed by phosphoribosylformylglycinamidine synthase subunit PurS: CYG48_06775; phosphoribosylformylglycinamidine synthase subunit PurQ / glutaminase: CYG48_06770; phosphoribosylformylglycinamidine synthase subunit PurL: CYG48_06755.
5. 2-(Formamido)-N1-(5'-phosphoribosyl)acetamidine <=> Aminoimidazole ribotide. ATP + 2-(Formamido)-N1-(5'-phosphoribosyl)acetamidine <=> ADP + Orthophosphate + Aminoimidazole ribotide (R04208, EC 6.3.3.1). Catalysed by phosphoribosylformylglycinamidine cyclo-ligase: CYG48_03950.
6. Aminoimidazole ribotide <=> 5-Carboxyamino-1-(5-phospho-D-ribosyl)imidazole. ATP + Aminoimidazole ribotide + HCO3- <=> ADP + Orthophosphate + 5-Carboxyamino-1-(5-phospho-D-ribosyl)imidazole (R07404, EC 6.3.4.18). Catalysed by 5-(carboxyamino)imidazole ribonucleotide synthase: CYG48_10875.
7. 5-Carboxyamino-1-(5-phospho-D-ribosyl)imidazole <=> 1-(5-Phospho-D-ribosyl)-5-amino-4-imidazolecarboxylate (R07405, EC 5.4.99.18). Catalysed by 5-(carboxyamino)imidazole ribonucleotide mutase: purE (CYG48_10870).
8. 1-(5-Phospho-D-ribosyl)-5-amino-4-imidazolecarboxylate <=> 1-(5'-Phosphoribosyl)-5-amino-4-(N-succinocarboxamide)-imidazole. ATP + 1-(5-Phospho-D-ribosyl)-5-amino-4-imidazolecarboxylate + L-Aspartate <=> ADP + Orthophosphate + 1-(5'-Phosphoribosyl)-5-amino-4-(N-succinocarboxamide)-imidazole (R04591, EC 6.3.2.6). Catalysed by phosphoribosylaminoimidazole-succinocarboxamide synthase: CYG48_06780, CYG48_14635.
9. 1-(5'-Phosphoribosyl)-5-amino-4-(N-succinocarboxamide)-imidazole <=> 1-(5'-Phosphoribosyl)-5-amino-4-imidazolecarboxamide. 1-(5'-Phosphoribosyl)-5-amino-4-(N-succinocarboxamide)-imidazole <=> Fumarate + 1-(5'-Phosphoribosyl)-5-amino-4-imidazolecarboxamide (R04559, EC 4.3.2.2). Catalysed by adenylosuccinate lyase: CYG48_06795.
10. 1-(5'-Phosphoribosyl)-5-amino-4-imidazolecarboxamide <=> 1-(5'-Phosphoribosyl)-5-formamido-4-imidazolecarboxamide. 10-Formyltetrahydrofolate + 1-(5'-Phosphoribosyl)-5-amino-4-imidazolecarboxamide <=> Tetrahydrofolate + 1-(5'-Phosphoribosyl)-5-formamido-4-imidazolecarboxamide (R04560, EC 2.1.2.3). Catalysed by phosphoribosylaminoimidazolecarboxamide formyltransferase / IMP cyclohydrolase: purH (CYG48_14920).
11. 1-(5'-Phosphoribosyl)-5-formamido-4-imidazolecarboxamide <=> IMP. IMP + H2O <=> 1-(5'-Phosphoribosyl)-5-formamido-4-imidazolecarboxamide (R01127, EC 3.5.4.10). Catalysed by phosphoribosylaminoimidazolecarboxamide formyltransferase / IMP cyclohydrolase: purH.

[Histidine biosynthesis, PRPP => histidine (module M00026, complete in this genome)]
1. 5-Phospho-alpha-D-ribose 1-diphosphate <=> 1-(5-Phospho-D-ribosyl)-ATP. 1-(5-Phospho-D-ribosyl)-ATP + Diphosphate <=> ATP + 5-Phospho-alpha-D-ribose 1-diphosphate (R01071, EC 2.4.2.17). Catalysed by ATP phosphoribosyltransferase: hisG (CYG48_01635); ATP phosphoribosyltransferase regulatory subunit: hisZ (CYG48_01630).
2. 1-(5-Phospho-D-ribosyl)-ATP <=> Phosphoribosyl-AMP. 1-(5-Phospho-D-ribosyl)-ATP + H2O <=> Phosphoribosyl-AMP + Diphosphate (R04035, EC 3.6.1.31). Catalysed by phosphoribosyl-ATP pyrophosphohydrolase: CYG48_15215.
3. Phosphoribosyl-AMP <=> 5-(5-Phospho-D-ribosylaminoformimino)-1-(5-phosphoribosyl)-imidazole-4-carboxamide. Phosphoribosyl-AMP + H2O <=> 5-(5-Phospho-D-ribosylaminoformimino)-1-(5-phosphoribosyl)-imidazole-4-carboxamide (R04037, EC 3.5.4.19). Catalysed by phosphoribosyl-AMP cyclohydrolase: CYG48_07745.
4. 5-(5-Phospho-D-ribosylaminoformimino)-1-(5-phosphoribosyl)-imidazole-4-carboxamide <=> N-(5'-Phospho-D-1'-ribulosylformimino)-5-amino-1-(5''-phospho-D-ribosyl)-4-imidazolecarboxamide (R04640, EC 5.3.1.16). Catalysed by phosphoribosylformimino-5-aminoimidazole carboxamide ribotide isomerase: hisA (CYG48_15225).
5. N-(5'-Phospho-D-1'-ribulosylformimino)-5-amino-1-(5''-phospho-D-ribosyl)-4-imidazolecarboxamide <=> D-erythro-1-(Imidazol-4-yl)glycerol 3-phosphate. N-(5'-Phospho-D-1'-ribulosylformimino)-5-amino-1-(5''-phospho-D-ribosyl)-4-imidazolecarboxamide + L-Glutamine <=> D-erythro-1-(Imidazol-4-yl)glycerol 3-phosphate + 1-(5'-Phosphoribosyl)-5-amino-4-imidazolecarboxamide + L-Glutamate (R04558, EC 4.3.2.10). Catalysed by imidazole glycerol-phosphate synthase subunit HisF: CYG48_15220; imidazole glycerol-phosphate synthase subunit HisH: CYG48_15230.
6. D-erythro-1-(Imidazol-4-yl)glycerol 3-phosphate <=> 3-(Imidazol-4-yl)-2-oxopropyl phosphate. D-erythro-1-(Imidazol-4-yl)glycerol 3-phosphate <=> 3-(Imidazol-4-yl)-2-oxopropyl phosphate + H2O (R03457, EC 4.2.1.19). Catalysed by imidazoleglycerol-phosphate dehydratase: CYG48_15240.
7. 3-(Imidazol-4-yl)-2-oxopropyl phosphate <=> L-Histidinol phosphate. L-Histidinol phosphate + 2-Oxoglutarate <=> 3-(Imidazol-4-yl)-2-oxopropyl phosphate + L-Glutamate (R03243, EC 2.6.1.9). Catalysed by histidinol-phosphate aminotransferase: CYG48_03325, CYG48_13030.
8. L-Histidinol phosphate <=> L-Histidinol. L-Histidinol phosphate + H2O <=> L-Histidinol + Orthophosphate (R03013, EC 3.1.3.15). Catalysed by histidinol-phosphatase: hisN (CYG48_11050).
9. L-Histidinol <=> L-Histidinal. L-Histidinol + NAD+ <=> L-Histidinal + NADH + H+ (R03012, EC 1.1.1.23). Catalysed by histidinol dehydrogenase: hisD (CYG48_00865).
10. L-Histidinal <=> L-Histidine. L-Histidinal + H2O + NAD+ <=> L-Histidine + NADH + H+ (R01163, EC 1.1.1.23). Catalysed by histidinol dehydrogenase: hisD.

[Lysine biosynthesis, succinyl-DAP pathway, aspartate => lysine (module M00016, complete in this genome)]
1. L-Aspartate <=> 4-Phospho-L-aspartate. ATP + L-Aspartate <=> ADP + 4-Phospho-L-aspartate (R00480, EC 2.7.2.4). Catalysed by aspartate kinase: CYG48_12515.
2. 4-Phospho-L-aspartate <=> L-Aspartate 4-semialdehyde. L-Aspartate 4-semialdehyde + Orthophosphate + NADP+ <=> 4-Phospho-L-aspartate + NADPH + H+ (R02291, EC 1.2.1.11). Catalysed by aspartate-semialdehyde dehydrogenase: CYG48_14890.
3. L-Aspartate 4-semialdehyde <=> (2S,4S)-4-Hydroxy-2,3,4,5-tetrahydrodipicolinate. L-Aspartate 4-semialdehyde + Pyruvate <=> (2S,4S)-4-Hydroxy-2,3,4,5-tetrahydrodipicolinate + H2O (R10147, EC 4.3.3.7). Catalysed by 4-hydroxy-tetrahydrodipicolinate synthase: CYG48_00455, CYG48_03370, CYG48_18300.
4. (2S,4S)-4-Hydroxy-2,3,4,5-tetrahydrodipicolinate <=> 2,3,4,5-Tetrahydrodipicolinate. 2,3,4,5-Tetrahydrodipicolinate + NAD+ + H2O <=> (2S,4S)-4-Hydroxy-2,3,4,5-tetrahydrodipicolinate + NADH + H+ (R04198, EC 1.17.1.8). Catalysed by 4-hydroxy-tetrahydrodipicolinate reductase: CYG48_15985. Alternatively: 2,3,4,5-Tetrahydrodipicolinate + NADP+ + H2O <=> (2S,4S)-4-Hydroxy-2,3,4,5-tetrahydrodipicolinate + NADPH + H+ (R04199, EC 1.17.1.8). Catalysed by 4-hydroxy-tetrahydrodipicolinate reductase: CYG48_15985.
5. 2,3,4,5-Tetrahydrodipicolinate <=> N-Succinyl-2-L-amino-6-oxoheptanedioate. Succinyl-CoA + 2,3,4,5-Tetrahydrodipicolinate + H2O <=> CoA + N-Succinyl-2-L-amino-6-oxoheptanedioate (R04365, EC 2.3.1.117). Catalysed by 2,3,4,5-tetrahydropyridine-2,6-dicarboxylate N-succinyltransferase: dapD (CYG48_00265).
6. N-Succinyl-2-L-amino-6-oxoheptanedioate <=> N-Succinyl-LL-2,6-diaminoheptanedioate. N-Succinyl-LL-2,6-diaminoheptanedioate + 2-Oxoglutarate <=> N-Succinyl-2-L-amino-6-oxoheptanedioate + L-Glutamate (R04475, EC 2.6.1.17). Catalysed by acetylornithine/N-succinyldiaminopimelate aminotransferase: CYG48_00545.
7. N-Succinyl-LL-2,6-diaminoheptanedioate <=> LL-2,6-Diaminoheptanedioate. N-Succinyl-LL-2,6-diaminoheptanedioate + H2O <=> Succinate + LL-2,6-Diaminoheptanedioate (R02734, EC 3.5.1.18). Catalysed by succinyl-diaminopimelate desuccinylase: CYG48_00260.
8. LL-2,6-Diaminoheptanedioate <=> meso-2,6-Diaminoheptanedioate (R02735, EC 5.1.1.7). Catalysed by diaminopimelate epimerase: CYG48_13930.
9. meso-2,6-Diaminoheptanedioate <=> L-Lysine. meso-2,6-Diaminoheptanedioate <=> L-Lysine + CO2 (R00451, EC 4.1.1.20). Catalysed by diaminopimelate decarboxylase: lysA (CYG48_12970), CYG48_17810.

[C5 isoprenoid biosynthesis, non-mevalonate pathway (module M00096, complete in this genome)]
1. D-Glyceraldehyde 3-phosphate + Pyruvate <=> 1-Deoxy-D-xylulose 5-phosphate. Pyruvate + D-Glyceraldehyde 3-phosphate <=> 1-Deoxy-D-xylulose 5-phosphate + CO2 (R05636, EC 2.2.1.7). Catalysed by 1-deoxy-D-xylulose-5-phosphate synthase: CYG48_02005.
2. 1-Deoxy-D-xylulose 5-phosphate <=> 2-C-Methyl-D-erythritol 4-phosphate. 2-C-Methyl-D-erythritol 4-phosphate + NADP+ <=> 1-Deoxy-D-xylulose 5-phosphate + NADPH + H+ (R05688, EC 1.1.1.267). Catalysed by 1-deoxy-D-xylulose-5-phosphate reductoisomerase: CYG48_13435.
3. 2-C-Methyl-D-erythritol 4-phosphate <=> 4-(Cytidine 5'-diphospho)-2-C-methyl-D-erythritol. 2-C-Methyl-D-erythritol 4-phosphate + CTP <=> 4-(Cytidine 5'-diphospho)-2-C-methyl-D-erythritol + Diphosphate (R05633, EC 2.7.7.60). Catalysed by 2-C-methyl-D-erythritol 4-phosphate cytidylyltransferase / 2-C-methyl-D-erythritol 2,4-cyclodiphosphate synthase: ispDF (CYG48_08030).
4. 4-(Cytidine 5'-diphospho)-2-C-methyl-D-erythritol <=> 2-Phospho-4-(cytidine 5'-diphospho)-2-C-methyl-D-erythritol. 4-(Cytidine 5'-diphospho)-2-C-methyl-D-erythritol + ATP <=> 2-Phospho-4-(cytidine 5'-diphospho)-2-C-methyl-D-erythritol + ADP (R05634, EC 2.7.1.148). Catalysed by 4-diphosphocytidyl-2-C-methyl-D-erythritol kinase: CYG48_01845.
5. 2-Phospho-4-(cytidine 5'-diphospho)-2-C-methyl-D-erythritol <=> 2-C-Methyl-D-erythritol 2,4-cyclodiphosphate. 2-Phospho-4-(cytidine 5'-diphospho)-2-C-methyl-D-erythritol <=> 2-C-Methyl-D-erythritol 2,4-cyclodiphosphate + CMP (R05637, EC 4.6.1.12). Catalysed by 2-C-methyl-D-erythritol 4-phosphate cytidylyltransferase / 2-C-methyl-D-erythritol 2,4-cyclodiphosphate synthase: ispDF.
6. 2-C-Methyl-D-erythritol 2,4-cyclodiphosphate <=> 1-Hydroxy-2-methyl-2-butenyl 4-diphosphate. 2-C-Methyl-D-erythritol 2,4-cyclodiphosphate + 2 Reduced ferredoxin <=> 1-Hydroxy-2-methyl-2-butenyl 4-diphosphate + H2O + 2 Oxidized ferredoxin (R08689, EC 1.17.7.1). Catalysed by (E)-4-hydroxy-3-methylbut-2-enyl-diphosphate synthase: ispG (CYG48_14205). Alternatively: 1-Hydroxy-2-methyl-2-butenyl 4-diphosphate + H2O + Oxidized flavodoxin <=> 2-C-Methyl-D-erythritol 2,4-cyclodiphosphate + Reduced flavodoxin (R10859, EC 1.17.7.3). Catalysed by (E)-4-hydroxy-3-methylbut-2-enyl-diphosphate synthase: ispG.
